Galactose metabolism in Flavobacterium psychrophilum (strain JIP02/86 / ATCC 49511)
Subsystem of Path2Models BMID000000141616, a genome-scale metabolic model of Flavobacterium psychrophilum (strain JIP02/86 / ATCC 49511). It holds 6 reactions and 4 genes.
The model assigns no subsystems; reactions are grouped by the KEGG pathway of their KEGG reaction, so a group may be only a fragment of its pathway. Arrows are two-way because the pipeline did not curate directions.

- H(+) + D-tagatose 1,6-bisphosphate + ADP <-> ATP + D-tagatofuranose 6-phosphate(2-) in the intracellular. ATP:D-tagatose-6-phosphate 1-phosphotransferase (EC 2.7.1.11, 2.7.1.144, 2.7.1.145, 2.7.1.56), encoded by FP1614. KEGG R03236.
- 2 H(+) + D-tagatose 1,6-bisphosphate + CDP <-> CTP(3-) + D-tagatofuranose 6-phosphate(2-) in the intracellular. CTP:D-Tagatose 6-phosphate 1-phosphotransferase (EC 2.7.1.11), encoded by FP1614. KEGG R03237.
- 2 H(+) + D-tagatose 1,6-bisphosphate + UDP <-> UTP (3-) + D-tagatofuranose 6-phosphate(2-) in the intracellular. UTP:D-Tagatose 6-phosphate 1-phosphotransferase (EC 2.7.1.11), encoded by FP1614. KEGG R03238.
- 2 H(+) + D-tagatose 1,6-bisphosphate + IDP <-> ITP(3-) + D-tagatofuranose 6-phosphate(2-) in the intracellular. ITP:D-Tagatose 6-phosphate 1-phosphotransferase (EC 2.7.1.11), encoded by FP1614. KEGG R03239.
- UDP-D-glucose(2-) <-> UDP-alpha-D-galactose in the intracellular. UDP-glucose 4-epimerase (EC 5.1.3.2), encoded by FP0406 or FP1281. KEGG R00291.
- alpha-D-glucose 6-phosphate(2-) <-> alpha-D-glucose 1-phosphate(2-) in the intracellular. alpha-D-Glucose 1-phosphate 1,6-phosphomutase (EC 5.4.2.10, 5.4.2.2, 5.4.2.5, 5.4.2.6, 5.4.2.8), encoded by MetaCyc_GJEP_1508_MONOMER. KEGG R00959.